One subsystem of AGORA2 Lachnoclostridium nov ERR1204033, a genome-scale metabolic model of Lachnoclostridium nov ERR1204033, version 2.01: 18 reactions and 46 genes.
Reactions are grouped by the subsystem they have in other AGORA2 strains.

reaction | equation | compartment | EC | gene rule | PMID
aldehyde dehydrogenase (aminoacetaldehyde, nad[c]) | Aminoacetaldehyde + H2O + NAD+ <=> Glycine + 2 H+ + NADH | cytoplasm | 1.2.1.3 | ERR1204033.contigs.RAST.CDS.3404 | -
acetaldehyde dehydrogenase (acetylating) | Acetaldehyde + CoA + NAD+ <=> Acetyl-CoA + H+ + NADH | cytoplasm | 1.2.1.10 | ERR1204033.contigs.RAST.CDS.222 | -
Acetyl-CoA:carbon-dioxide ligase (ADP-forming) | Acetyl-CoA + Carboxybiotin-carboxyl-carrier protein => Holocarboxylase (biotin covalent bound to Lys residue of apoC) + Malonyl-CoA | cytoplasm | 6.4.1.2 | ERR1204033.contigs.RAST.CDS.408 and (ERR1204033.contigs.RAST.CDS.340 or ERR1204033.contigs.RAST.CDS.408) | -
Pyruvate-flavodoxin oxidoreductase (EC 1.2.7.-) | Acetyl-CoA + CO2 + Reduced ferredoxin <=> CoA + Oxidized ferredoxin + H+ + Pyruvate | cytoplasm | 1.2.7.1 | ERR1204033.contigs.RAST.CDS.1388 or ERR1204033.contigs.RAST.CDS.729 or ERR1204033.contigs.RAST.CDS.1391 or ERR1204033.contigs.RAST.CDS.732 or ERR1204033.contigs.RAST.CDS.1390 or ERR1204033.contigs.RAST.CDS.731 or ERR1204033.contigs.RAST.CDS.1389 or ERR1204033.contigs.RAST.CDS.1091 | -
D-Lactate Dehydrogenase | D-lactate + NAD+ <=> H+ + NADH + Pyruvate | cytoplasm | 1.1.1.28 | ERR1204033.contigs.RAST.CDS.3517 or ERR1204033.contigs.RAST.CDS.1937 | -
pyruvate formate lyase | CoA + Pyruvate => Acetyl-CoA + Formate | cytoplasm | 2.3.1.54 | ERR1204033.contigs.RAST.CDS.2137 or ERR1204033.contigs.RAST.CDS.2975 or ERR1204033.contigs.RAST.CDS.1131 or ERR1204033.contigs.RAST.CDS.1286 or ERR1204033.contigs.RAST.CDS.1678 or ERR1204033.contigs.RAST.CDS.2576 or ERR1204033.contigs.RAST.CDS.1285 or ERR1204033.contigs.RAST.CDS.2976 or ERR1204033.contigs.RAST.CDS.1132 or ERR1204033.contigs.RAST.CDS.2136 or ERR1204033.contigs.RAST.CDS.1679 | -
phosphotransacetylase | Acetyl-CoA + phosphate <=> Acetyl phosphate + CoA | cytoplasm | 2.3.1.8 | ERR1204033.contigs.RAST.CDS.3086 | -
acetate kinase | Acetate + ATP <=> Acetyl phosphate + ADP | cytoplasm | 2.7.2.1 | ERR1204033.contigs.RAST.CDS.3087 | -
alcohol dehydrogenase (glycerol) | D-Glyceraldehyde + H+ + NADH <=> Glycerol + NAD+ | cytoplasm | 1.1.1.1 | ERR1204033.contigs.RAST.CDS.507 or ERR1204033.contigs.RAST.CDS.583 or ERR1204033.contigs.RAST.CDS.2147 or ERR1204033.contigs.RAST.CDS.2452 or ERR1204033.contigs.RAST.CDS.3940 or ERR1204033.contigs.RAST.CDS.222 or ERR1204033.contigs.RAST.CDS.2143 or ERR1204033.contigs.RAST.CDS.1206 or ERR1204033.contigs.RAST.CDS.3936 or ERR1204033.contigs.RAST.CDS.1710 or ERR1204033.contigs.RAST.CDS.2451 | -
alcohol dehydrogenase (butanol) | butanol + NAD+ <=> Butanal + H+ + NADH | cytoplasm | 1.1.1.- | unknown gene and (ERR1204033.contigs.RAST.CDS.3405 or ERR1204033.contigs.RAST.CDS.916 or ERR1204033.contigs.RAST.CDS.1425 or ERR1204033.contigs.RAST.CDS.1237) | -
D-Lactate dehydrogenase irreversible | 2 Ferricytochrome c + D-lactate => 2 Ferrocytochrome C + 2 H+ + Pyruvate | cytoplasm | 1.1.2.4, 1.1.2.5 | ERR1204033.contigs.RAST.CDS.1937 or ERR1204033.contigs.RAST.CDS.3517 | -
D-lactate dehydrogenase | D-lactate + Ubiquinone-8 => Pyruvate + Ubiquinol-8 | cytoplasm | 1.1.2.4 | ERR1204033.contigs.RAST.CDS.3517 or ERR1204033.contigs.RAST.CDS.1937 | -
L-Lactate dehydrogenase, irreversible | 2 Ferricytochrome c + L-lactate => 2 Ferrocytochrome C + 2 H+ + Pyruvate | cytoplasm | - | ERR1204033.contigs.RAST.CDS.1364 | -
L-Lactate dehydrogenase (ubiquinone) | L-lactate + Ubiquinone-8 => Pyruvate + Ubiquinol-8 | cytoplasm | 1.1.2.3 | ERR1204033.contigs.RAST.CDS.1364 | -
L-Lactate dehydrogenase (menaquinone) | L-lactate + Menaquinone 8 => Menaquinol 8 + Pyruvate | cytoplasm | 1.1.2.3 | ERR1204033.contigs.RAST.CDS.1364 | -
Malic Enzyme (NADP) | L-malate + NADP+ => CO2 + NADPH + Pyruvate | cytoplasm | 1.1.1.40 | ERR1204033.contigs.RAST.CDS.1373 | -
Methylglyoxal Synthase | Dihydroxyacetone phosphate => methylglyoxal + phosphate | cytoplasm | 4.2.3.3 | ERR1204033.contigs.RAST.CDS.3161 or ERR1204033.contigs.RAST.CDS.412 | -
Lactoylglutathione Lyase | Reduced glutathione + methylglyoxal => (R)-S-lactoylglutathionate(1-) | cytoplasm | 4.4.1.5 | ERR1204033.contigs.RAST.CDS.153 | -

Subsystem: Pyruvate metabolism